Cardiolipin Biosynthesis CL(12:0/i-13:0/15:0/i-16:0) (SMP0193167)

Organism: Homo sapiens
Category: Metabolite Pathway / Metabolic

Description
Cardiolipin (CL) is an important component of the inner mitochondrial membrane where it constitutes about 20% of the total lipid composition. It is essential for the optimal function of numerous enzymes that are involved in mitochondrial energy metabolism (Wikipedia). Cardiolipin biosynthesis occurs mainly in the mitochondria, but there also exists an alternative synthesis route for CDP-diacylglycerol that takes place in the endoplasmic reticulum. This second route may supplement this pathway. All membrane-localized enzymes are coloured dark green in the image. First, dihydroxyacetone phosphate (or glycerone phosphate) from glycolysis is used by the cytosolic enzyme glycerol-3-phosphate dehydrogenase [NAD(+)] to synthesize sn-glycerol 3-phosphate. Second, the mitochondrial outer membrane enzyme glycerol-3-phosphate acyltransferase esterifies an acyl-group to the sn-1 position of sn-glycerol 3-phosphate to form 1-acyl-sn-glycerol 3-phosphate (lysophosphatidic acid or LPA). Third, the enzyme 1-acyl-sn-glycerol-3-phosphate acyltransferase converts LPA into phosphatidic acid (PA or 1,2-diacyl-sn-glycerol 3-phosphate) by esterifying an acyl-group to the sn-2 position of the glycerol backbone. PA is then transferred to the inner mitochondrial membrane to continue cardiolipin synthesis. Fourth, magnesium-dependent phosphatidate cytidylyltransferase catalyzes the conversion of PA into CDP-diacylglycerol. Fifth, CDP-diacylglycerol--glycerol-3-phosphate 3-phosphatidyltransferase synthesizes phosphatidylglycerophosphate (PGP). Sixth, phosphatidylglycerophosphatase and protein-tyrosine phosphatase dephosphorylates PGP to form phosphatidylglycerol (PG). Last, cardiolipin synthase catalyzes the synthesis of cardiolipin by transferring a phosphatidyl group from a second CDP-diacylglycerol to PG. It requires a divalent metal cation cofactor.

Proteins
Glycerol-3-phosphate dehydrogenase [NAD(+)], cytoplasmic (GPD1, P21695); 1-Acyl-sn-glycerol-3-phosphate acyltransferase epsilon (AGPAT5, Q9NUQ2); Phosphatidate cytidylyltransferase 2 (CDS2, O95674); CDP-diacylglycerol--glycerol-3-phosphate 3-phosphatidyltransferase, mitochondrial (PGS1, Q32NB8); Phosphatidylglycerophosphatase and protein-tyrosine phosphatase 1 (PTPMT1, Q8WUK0); Cardiolipin synthase (CRLS1, Q9UJA2); Glycerol-3-phosphate acyltransferase

Genes in the diagram
GPAM

Metabolites
Coenzyme A; Cytidine monophosphate; Cytidine triphosphate; Dihydroxyacetone phosphate; Glycerol 3-phosphate; Hydrogen Ion; Isotridecanoyl-CoA; Lauroyl-CoA; LysoPA(12:0/0:0); NAD; NADH; PG(16:0/16:0); Phosphate; Pyrophosphate; Water

Reactions among these elements
1. Dihydroxyacetone phosphate + NADH => Glycerol 3-phosphate + NAD; catalyst: Glycerol-3-phosphate dehydrogenase [NAD(+)], cytoplasmic (GPD1)
2. Lauroyl-CoA + Glycerol 3-phosphate => Coenzyme A + LysoPA(12:0/0:0); catalyst: Glycerol-3-phosphate acyltransferase (GPAM), glycerol-3-phosphate acyltransferase

References
PMID 16678169, PMID 21173190, PMID 22409430, PMID 16460752, PMID 24549054, PMID 7772607, PMID 14702039, PMID 17974005